# Ubiquinone and other terpenoid-quinone biosynthesis - Chlamydia trachomatis D/SotonD6
KEGG pathway ctrt00130
Organism: Chlamydia trachomatis D/SotonD6 (Prokaryotes > Bacteria > Chlamydiota > Chlamydia)
Projected from a reference pathway through KEGG orthologs, so not all of it need apply to this organism.
Class: Metabolism > Metabolism of cofactors and vitamins

Ubiquinone (UQ), also called coenzyme Q, and plastoquinone (PQ) are electron carriers in oxidative phosphorylation and photosynthesis, respectively. The quinoid nucleus of ubiquinone is derived from the shikimate pathway; 4-hydroxybenzoate is directly formed from chorismate in bacteria, while it can be formed from either chorismate or tyrosine in yeast. The following biosynthesis of terpenoid moiety involves reactions of prenylation, decarboxylation, and three hydroxylations alternating with three methylations. The order of these reactions are somewhat different between bacteria and yeast. Phylloquinone (vitamin K1), menaquinone (vitamin K2), and tocopherol (vitamin E) are fat-soluble vitamins. Phylloquinone is a compound present in all photosynthetic plants serving as a cofactor for photosystem I-mediated electron transport. Menaquinone is an obligatory component of the electron-transfer pathway in bacteria.

Reactions
* 4-Hydroxybenzoate + all-trans-Polyprenyl diphosphate => 4-Hydroxy-3-polyprenylbenzoate. all-trans-Polyprenyl diphosphate + 4-Hydroxybenzoate <=> 4-Hydroxy-3-polyprenylbenzoate + Diphosphate (R05000, EC 2.5.1.39). Catalysed by 4-hydroxybenzoate polyprenyltransferase: SOTOND6_00226.
* 2-Methoxy-6-all-trans-polyprenyl-1,4-benzoquinol => 5-Methoxy-2-methyl-3-(all-trans-polyprenyl)benzene-1,4-diol. S-Adenosyl-L-methionine + 2-Methoxy-6-all-trans-polyprenyl-1,4-benzoquinol <=> S-Adenosyl-L-homocysteine + 5-Methoxy-2-methyl-3-(all-trans-polyprenyl)benzene-1,4-diol (R09737, EC 2.1.1.201). Catalysed by demethylmenaquinone methyltransferase / 2-methoxy-6-polyprenyl-1,4-benzoquinol methylase: SOTOND6_00451.
* Demethylmenaquinol => Menaquinol. Demethylmenaquinol + S-Adenosyl-L-methionine <=> Menaquinol + S-Adenosyl-L-homocysteine (R09736, EC 2.1.1.163). Catalysed by demethylmenaquinone methyltransferase / 2-methoxy-6-polyprenyl-1,4-benzoquinol methylase: SOTOND6_00451.
* 4-Hydroxy-3-polyprenylbenzoate => 2-Polyprenylphenol. 2-Polyprenylphenol + CO2 <=> 4-Hydroxy-3-polyprenylbenzoate (R04985, EC 4.1.1.98). Catalysed by flavin prenyltransferase: SOTOND6_00227.
* 3-[(1-Carboxyvinyl)oxy]benzoate => 6-Amino-6-deoxyfutalosine. S-Adenosyl-L-methionine + 3-[(1-Carboxyvinyl)oxy]benzoate + H2O <=> 6-Amino-6-deoxyfutalosine + L-Methionine + HCO3- (R10667, EC 2.5.1.120). Catalysed by aminodeoxyfutalosine synthase: SOTOND6_00449.
* Dehypoxanthine futalosine => Cyclic dehypoxanthine futalosine. Dehypoxanthine futalosine + S-Adenosyl-L-methionine <=> Cyclic dehypoxanthine futalosine + 5'-Deoxyadenosine + L-Methionine (R08588, EC 1.21.98.1). Catalysed by cyclic dehypoxanthinyl futalosine synthase: SOTOND6_00820.
* 2-Polyprenyl-6-methoxy-1,4-benzoquinone + S-Adenosyl-L-methionine <=> 2-Polyprenyl-3-methyl-6-methoxy-1,4-benzoquinone + S-Adenosyl-L-homocysteine (R08774). Catalysed by demethylmenaquinone methyltransferase / 2-methoxy-6-polyprenyl-1,4-benzoquinol methylase: SOTOND6_00451.
